A KEGG organism pathway
Organism: Nilaparvata lugens (brown planthopper) (Eukaryotes > Animals > Insects > other Insecta)
Projected from a reference pathway through KEGG orthologs, so not all of it need apply to this organism.

Reaction sequence 1
1. beta-D-Glucose 6-phosphate <=> D-Glucono-1,5-lactone 6-phosphate. beta-D-Glucose 6-phosphate + NADP+ <=> D-Glucono-1,5-lactone 6-phosphate + NADPH + H+ (R02736, EC 1.1.1.363, 1.1.1.49). Catalysed by glucose-6-phosphate 1-dehydrogenase: 111047777. Alternatively: beta-D-Glucose 6-phosphate + NAD+ <=> D-Glucono-1,5-lactone 6-phosphate + NADH + H+ (R10907, EC 1.1.1.363). Catalysed by glucose-6-phosphate 1-dehydrogenase: 111047777.
2. D-Glucono-1,5-lactone 6-phosphate <=> 6-Phospho-D-gluconate. D-Glucono-1,5-lactone 6-phosphate + H2O <=> 6-Phospho-D-gluconate (R02035, EC 3.1.1.31). Catalysed by 6-phosphogluconolactonase: 111043977.
3. 6-Phospho-D-gluconate <=> D-Ribulose 5-phosphate. 6-Phospho-D-gluconate + NADP+ <=> D-Ribulose 5-phosphate + CO2 + NADPH + H+ (R01528, EC 1.1.1.44). Catalysed by 6-phosphogluconate dehydrogenase: Pgd (111057817). Alternatively: 6-Phospho-D-gluconate + NAD+ <=> D-Ribulose 5-phosphate + CO2 + NADH + H+ (R10221, EC 1.1.1.343). Catalysed by 6-phosphogluconate dehydrogenase: Pgd.
4. D-Ribulose 5-phosphate <=> D-Xylulose 5-phosphate (R01529, EC 5.1.3.1). Catalysed by ribulose-phosphate 3-epimerase: Rpe (111044879).
5. From the product of step 3: D-Ribulose 5-phosphate <=> D-Ribose 5-phosphate. D-Ribose 5-phosphate <=> D-Ribulose 5-phosphate (R01056, EC 5.3.1.6). Catalysed by ribose 5-phosphate isomerase A: Rpi (111046520).
6. D-Ribose 5-phosphate + D-Xylulose 5-phosphate <=> Sedoheptulose 7-phosphate + D-Glyceraldehyde 3-phosphate. Sedoheptulose 7-phosphate + D-Glyceraldehyde 3-phosphate <=> D-Ribose 5-phosphate + D-Xylulose 5-phosphate (R01641, EC 2.2.1.1). Catalysed by transketolase: 111057290.
7. Sedoheptulose 7-phosphate + D-Glyceraldehyde 3-phosphate <=> D-Erythrose 4-phosphate + D-Fructose 6-phosphate (R08575, EC 2.2.1.2). Catalysed by transaldolase: Taldo (111049919).
8. D-Erythrose 4-phosphate + D-Xylulose 5-phosphate <=> D-Fructose 6-phosphate + D-Glyceraldehyde 3-phosphate. D-Fructose 6-phosphate + D-Glyceraldehyde 3-phosphate <=> D-Erythrose 4-phosphate + D-Xylulose 5-phosphate (R01067, EC 2.2.1.1). Catalysed by transketolase: 111057290.
9. D-Fructose 6-phosphate <=> alpha-D-Glucose 6-phosphate. alpha-D-Glucose 6-phosphate <=> D-Fructose 6-phosphate (R13199, EC 5.3.1.9). Catalysed by glucose-6-phosphate isomerase: 111046975, 111057397.
10. alpha-D-Glucose 6-phosphate <=> beta-D-Glucose 6-phosphate (R02739, EC 5.1.3.15, 5.3.1.9). Catalysed by glucose-6-phosphate 1-epimerase: 111049959; glucose-6-phosphate isomerase: 111046975, 111057397.

Reaction sequence 2 (genes listed for only part of it)
1. CO2 + D-Ribulose 1,5-bisphosphate <=> 3-Phospho-D-glycerate. Reaction R00024. No gene is listed for this step.
2. 3-Phospho-D-glycerate <=> 3-Phospho-D-glyceroyl phosphate. ATP + 3-Phospho-D-glycerate <=> ADP + 3-Phospho-D-glyceroyl phosphate (R01512, EC 2.7.2.3). Catalysed by phosphoglycerate kinase: 111046992, 111052098, 111063555, 111063707, 120348821.
3. 3-Phospho-D-glyceroyl phosphate <=> D-Glyceraldehyde 3-phosphate. D-Glyceraldehyde 3-phosphate + Orthophosphate + NAD+ <=> 3-Phospho-D-glyceroyl phosphate + NADH + H+ (R01061, EC 1.2.1.12). Catalysed by glyceraldehyde 3-phosphate dehydrogenase (phosphorylating): 111058668, 111062628, 120356609.
4. D-Glyceraldehyde 3-phosphate <=> Glycerone phosphate (R01015, EC 5.3.1.1). Catalysed by triosephosphate isomerase (TIM): Tpi (111059767).
5. D-Glyceraldehyde 3-phosphate + Glycerone phosphate <=> D-Fructose 1,6-bisphosphate. D-Fructose 1,6-bisphosphate <=> Glycerone phosphate + D-Glyceraldehyde 3-phosphate (R01068, EC 4.1.2.13). Catalysed by fructose-bisphosphate aldolase, class I: Ald1 (111043812), 111049767, 111050191.
6. D-Fructose 1,6-bisphosphate <=> D-Fructose 6-phosphate. D-Fructose 1,6-bisphosphate + H2O <=> D-Fructose 6-phosphate + Orthophosphate (R00762, EC 3.1.3.11). Catalysed by fructose-1,6-bisphosphatase I: fbp (111057108).
7. D-Fructose 6-phosphate + D-Glyceraldehyde 3-phosphate <=> D-Erythrose 4-phosphate + D-Xylulose 5-phosphate. Reaction R01067 (111057290), as in step 8 of reaction sequence 1.
8. D-Erythrose 4-phosphate + Glycerone phosphate <=> Sedoheptulose 1,7-bisphosphate. Sedoheptulose 1,7-bisphosphate <=> Glycerone phosphate + D-Erythrose 4-phosphate (R01829, EC 4.1.2.13). Catalysed by fructose-bisphosphate aldolase, class I: Ald1, 111049767, 111050191.
9. From the product of step 7: D-Erythrose 4-phosphate + D-Fructose 6-phosphate <=> Sedoheptulose 7-phosphate + D-Glyceraldehyde 3-phosphate. Reaction R08575 (Taldo), as in step 7 of reaction sequence 1.
10. From the product of step 8: Sedoheptulose 1,7-bisphosphate <=> Sedoheptulose 7-phosphate. Reaction R01845. No gene is listed for this step.
11. Sedoheptulose 7-phosphate + D-Glyceraldehyde 3-phosphate <=> D-Ribose 5-phosphate + D-Xylulose 5-phosphate. Reaction R01641 (111057290), as in step 6 of reaction sequence 1.
12. D-Ribose 5-phosphate <=> D-Ribulose 5-phosphate. Reaction R01056 (Rpi), as in step 5 of reaction sequence 1.
13. From the product of step 11: D-Xylulose 5-phosphate <=> D-Ribulose 5-phosphate. Reaction R01529 (Rpe), as in step 4 of reaction sequence 1.
14. D-Ribulose 5-phosphate <=> D-Ribulose 1,5-bisphosphate. Reaction R01523. No gene is listed for this step.

Further reactions
  Acetyl-CoA <=> Malonyl-CoA. ATP + Acetyl-CoA + HCO3- <=> ADP + Orthophosphate + Malonyl-CoA (R00742, EC 6.4.1.2). Catalysed by acetyl-CoA carboxylase / biotin carboxylase 1: ACC (111055638).
  3-Hydroxypropionyl-CoA <=> Propenoyl-CoA. 3-Hydroxypropionyl-CoA <=> Propenoyl-CoA + H2O (R03045, EC 4.2.1.17). Catalysed by enoyl-CoA hydratase: 111059501, 111060500, 111060505, 120355144, 120356729; enoyl-CoA hydratase / long-chain 3-hydroxyacyl-CoA dehydrogenase: Mtpalpha (111051734).
  Propanoyl-CoA <=> (S)-Methylmalonyl-CoA. ATP + Propanoyl-CoA + HCO3- <=> ADP + Orthophosphate + (S)-Methylmalonyl-CoA (R01859, EC 6.4.1.3). Catalysed by propionyl-CoA carboxylase alpha subunit: 111045727; propionyl-CoA carboxylase beta subunit: 111049955.
  Succinate <=> Fumarate. Quinone + Succinate <=> Hydroquinone + Fumarate (R02164, EC 1.3.5.1). Catalysed by succinate dehydrogenase (ubiquinone) flavoprotein subunit: SdhA (111053513); succinate dehydrogenase (ubiquinone) iron-sulfur subunit: SdhB (111043388); succinate dehydrogenase (ubiquinone) cytochrome b560 subunit: 111046154, 120348872; succinate dehydrogenase (ubiquinone) membrane anchor subunit: SdhD (111046288), 120351293.
  Fumarate <=> (S)-Malate. (S)-Malate <=> Fumarate + H2O (R01082, EC 4.2.1.2). Catalysed by fumarate hydratase, class II: 111059684.
  Crotonoyl-CoA <=> (S)-3-Hydroxybutanoyl-CoA. (S)-3-Hydroxybutanoyl-CoA <=> Crotonoyl-CoA + H2O (R03026, EC 4.2.1.17). Catalysed by enoyl-CoA hydratase: 111059501, 111060500, 111060505, 120355144, 120356729; enoyl-CoA hydratase / long-chain 3-hydroxyacyl-CoA dehydrogenase: Mtpalpha.
  (S)-3-Hydroxybutanoyl-CoA <=> Acetoacetyl-CoA. (S)-3-Hydroxybutanoyl-CoA + NAD+ <=> Acetoacetyl-CoA + NADH + H+ (R01975, EC 1.1.1.35). Catalysed by 3-hydroxyacyl-CoA dehydrogenase: 111051364.
  Acetoacetyl-CoA <=> Acetyl-CoA. 2 Acetyl-CoA <=> CoA + Acetoacetyl-CoA (R00238, EC 2.3.1.9). Catalysed by acetyl-CoA C-acetyltransferase: 111059604.
  Pyruvate <=> Oxaloacetate. ATP + Pyruvate + HCO3- <=> ADP + Orthophosphate + Oxaloacetate (R00344, EC 6.4.1.1). Catalysed by pyruvate carboxylase: PCB (111059250).
  Oxaloacetate <=> (S)-Malate. (S)-Malate + NAD+ <=> Oxaloacetate + NADH + H+ (R00342, EC 1.1.1.37). Catalysed by malate dehydrogenase: Mdh1 (111059929); malate dehydrogenase: Mdh2 (111045253), 111049817, 111050950, 111057712.
  2-Oxoglutarate <=> Isocitrate. Isocitrate + NADP+ <=> 2-Oxoglutarate + CO2 + NADPH + H+ (R00267, EC 1.1.1.42). Catalysed by isocitrate dehydrogenase: Idh (111053490), 111057518.
  Isocitrate <=> cis-Aconitate. Isocitrate <=> cis-Aconitate + H2O (R01900, EC 4.2.1.3). Catalysed by aconitate hydratase: 111044390, 111064425, 120355889.
  cis-Aconitate <=> Citrate. Citrate <=> cis-Aconitate + H2O (R01325, EC 4.2.1.3). Catalysed by aconitate hydratase: 111044390, 111064425, 120355889.
  Citrate <=> Acetyl-CoA. ATP + Citrate + CoA <=> ADP + Orthophosphate + Acetyl-CoA + Oxaloacetate (R00352, EC 2.3.3.8). Catalysed by ATP citrate (pro-S)-lyase: ATPCL (111048221).
  Oxaloacetate + Acetyl-CoA <=> Citrate. Citrate + CoA <=> Acetyl-CoA + H2O + Oxaloacetate (R00351, EC 2.3.3.1). Catalysed by citrate synthase: kdn (111052457).
  Isocitrate <=> Oxalosuccinate. Isocitrate + NADP+ <=> Oxalosuccinate + NADPH + H+ (R01899, EC 1.1.1.42). Catalysed by isocitrate dehydrogenase: Idh, 111057518.
  Oxalosuccinate <=> 2-Oxoglutarate. Oxalosuccinate <=> 2-Oxoglutarate + CO2 (R00268, EC 1.1.1.42). Catalysed by isocitrate dehydrogenase: Idh, 111057518.
  2-Oxoglutarate <=> L-Glutamate. L-Glutamate + NADP+ + H2O <=> 2-Oxoglutarate + Ammonia + NADPH + H+ (R00248, EC 1.4.1.13, 1.4.1.3). Catalysed by glutamate dehydrogenase (NAD(P)+): 111051606, Gdh (111064051); glutamate synthase (NADPH) small chain: 111063093.
  Glutaryl-CoA <=> Crotonoyl-CoA. Glutaryl-CoA + Electron-transferring flavoprotein <=> Crotonoyl-CoA + Reduced electron-transferring flavoprotein + CO2 (R02488, EC 1.3.8.6). Catalysed by glutaryl-CoA dehydrogenase: 111058895.
  Glycine <=> L-Serine. 5,10-Methylenetetrahydrofolate + Glycine + H2O <=> Tetrahydrofolate + L-Serine (R00945, EC 2.1.2.1). Catalysed by glycine hydroxymethyltransferase: 111045950, Shmt (111058789).
  Hydroxypyruvate <=> D-Glycerate. D-Glycerate + NAD+ <=> Hydroxypyruvate + NADH + H+ (R01388, EC 1.1.1.81). Catalysed by glyoxylate/hydroxypyruvate reductase: 111053443, 111064054.
  2-Phospho-D-glycerate <=> Phosphoenolpyruvate. 2-Phospho-D-glycerate <=> Phosphoenolpyruvate + H2O (R00658, EC 4.2.1.11). Catalysed by enolase 1/2/3: 111046809, 120348915, 120349293.
  5-Carboxy-2-pentenoyl-CoA <=> (3S)-3-Hydroxyadipyl-CoA. 5-Carboxy-2-pentenoyl-CoA + H2O <=> (3S)-3-Hydroxyadipyl-CoA (R06942, EC 4.2.1.17). Catalysed by enoyl-CoA hydratase: 111059501, 111060500, 111060505, 120355144, 120356729; enoyl-CoA hydratase / long-chain 3-hydroxyacyl-CoA dehydrogenase: Mtpalpha.
  (3S)-3-Hydroxyadipyl-CoA <=> 3-Oxoadipyl-CoA. (3S)-3-Hydroxyadipyl-CoA + NAD+ <=> 3-Oxoadipyl-CoA + NADH + H+ (R06941, EC 1.1.1.35). Catalysed by 3-hydroxyacyl-CoA dehydrogenase: 111051364.
  Oxaloacetate <=> L-Aspartate. L-Aspartate + 2-Oxoglutarate <=> Oxaloacetate + L-Glutamate (R00355, EC 2.6.1.1). Catalysed by aspartate aminotransferase, cytoplasmic: Got1 (111053298); aspartate aminotransferase, mitochondrial: Got2 (111044734).
  Pyruvate <=> L-Alanine. L-Alanine + 2-Oxoglutarate <=> Pyruvate + L-Glutamate (R00258, EC 2.6.1.2). Catalysed by alanine transaminase: 111044066, 111044270, 111052271.
  Acetate <=> Acetyl-CoA. ATP + Acetate + CoA <=> AMP + Diphosphate + Acetyl-CoA (R00235, EC 6.2.1.1). Catalysed by acetyl-CoA synthetase: AcCoAS (111057202).
  Formate + Tetrahydrofolate <=> 10-Formyltetrahydrofolate. Tetrahydrofolate + Formate + ATP <=> ADP + Orthophosphate + 10-Formyltetrahydrofolate (R00943, EC 6.3.4.3). Catalysed by methylenetetrahydrofolate dehydrogenase (NADP+) / methenyltetrahydrofolate cyclohydrolase / formyltetrahydrofolate synthetase: pug (111052053).
  10-Formyltetrahydrofolate <=> 5,10-Methenyltetrahydrofolate. 5,10-Methenyltetrahydrofolate + H2O <=> 10-Formyltetrahydrofolate + H+ (R01655, EC 3.5.4.9). Catalysed by methylenetetrahydrofolate dehydrogenase (NADP+) / methenyltetrahydrofolate cyclohydrolase / formyltetrahydrofolate synthetase: pug.
  5,10-Methenyltetrahydrofolate <=> 5,10-Methylenetetrahydrofolate. 5,10-Methylenetetrahydrofolate + NADP+ <=> 5,10-Methenyltetrahydrofolate + NADPH (R01220, EC 1.5.1.5). Catalysed by methylenetetrahydrofolate dehydrogenase (NADP+) / methenyltetrahydrofolate cyclohydrolase / formyltetrahydrofolate synthetase: pug.
  (2R)-3-Sulfolactate <=> 3-Sulfopyruvate. (2R)-3-Sulfolactate + NAD+ <=> 3-Sulfopyruvate + NADH + H+ (R07136, EC 1.1.1.37). Catalysed by malate dehydrogenase: Mdh1; malate dehydrogenase: Mdh2, 111049817, 111050950, 111057712.
  3-Oxopropanoate <=> Acetyl-CoA. 3-Oxopropanoate + CoA + NAD+ <=> Acetyl-CoA + CO2 + NADH + H+ (R00705, EC 1.2.1.18, 1.2.1.27). Catalysed by malonate-semialdehyde dehydrogenase (acetylating) / methylmalonate-semialdehyde dehydrogenase: 111058571.
  3-Oxopropanoate <=> Acetyl-CoA. 3-Oxopropanoate + CoA + NADP+ <=> Acetyl-CoA + CO2 + NADPH + H+ (R00706, EC 1.2.1.18). Catalysed by malonate-semialdehyde dehydrogenase (acetylating) / methylmalonate-semialdehyde dehydrogenase: 111058571.
  D-Fructose 6-phosphate <=> D-Fructose 1,6-bisphosphate. ATP + D-Fructose 6-phosphate <=> ADP + D-Fructose 1,6-bisphosphate (R00756, EC 2.7.1.11). Catalysed by 6-phosphofructokinase 1: Pfk (111064121).
  (S)-Malate <=> Pyruvate + CO2. (S)-Malate + NADP+ <=> Pyruvate + CO2 + NADPH + H+ (R00216, EC 1.1.1.40). Catalysed by malate dehydrogenase (oxaloacetate-decarboxylating)(NADP+): Men-b (111053321), 111053324.
  Sulfate <=> Adenylyl sulfate. ATP + Sulfate <=> Diphosphate + Adenylyl sulfate (R00529, EC 2.7.7.4). Catalysed by 3'-phosphoadenosine 5'-phosphosulfate synthase: Papss (111053152).
  Adenylyl sulfate <=> 3'-Phosphoadenylyl sulfate. ATP + Adenylyl sulfate <=> ADP + 3'-Phosphoadenylyl sulfate (R00509, EC 2.7.1.25). Catalysed by 3'-phosphoadenosine 5'-phosphosulfate synthase: Papss.
  Acetaldehyde <=> Acetate. Acetaldehyde + NAD+ + H2O <=> Acetate + NADH + H+ (R00710, EC 1.2.1.3). Catalysed by aldehyde dehydrogenase (NAD+): 111053262, 111063401; aldehyde dehydrogenase family 7 member A1: Aldh7A1 (111050583).
  Glycolate <=> Glyoxylate. Glycolate + NADP+ <=> Glyoxylate + NADPH + H+ (R00465, EC 1.1.1.79). Catalysed by glyoxylate/hydroxypyruvate reductase: 111053443, 111064054.
  Glycolate <=> Glyoxylate. Glycolate + Oxygen <=> Glyoxylate + Hydrogen peroxide (R00475, EC 1.1.3.15). Catalysed by (S)-2-hydroxy-acid oxidase: Hao (111050870).
  3-Hydroxypropanoate <=> 3-Oxopropanoate. 3-Hydroxypropanoate + NAD+ <=> 3-Oxopropanoate + NADH + H+ (R01608, EC 1.1.1.59). Catalysed by 3-hydroxyisobutyrate/3-hydroxypropionate dehydrogenase: 111053946.
  Succinate <=> Succinyl-CoA. ITP + Succinate + CoA <=> IDP + Orthophosphate + Succinyl-CoA (R00727, EC 6.2.1.4). Catalysed by succinyl-CoA synthetase alpha subunit: Scsalpha1 (111050731); succinyl-CoA synthetase beta subunit: ScsbetaA (111046062), 111053016, 111053168, ScsbetaG (111058219), 120354013.
  Fumarate + Acetoacetate <=> 4-Fumarylacetoacetate. Acetoacetate + Fumarate <=> 4-Fumarylacetoacetate + H2O (R01364, EC 3.7.1.2). Catalysed by fumarylacetoacetase: Faa (111051925).
  Pyruvate <=> Phosphoenolpyruvate. ATP + Pyruvate <=> ADP + Phosphoenolpyruvate (R00200, EC 2.7.1.40). Catalysed by pyruvate kinase: 111048393, 111048644, 111049678.
  Pyruvate <=> Acetyl-CoA. Pyruvate + CoA + NAD+ <=> Acetyl-CoA + CO2 + NADH + H+ (R00209, EC 1.2.1.104). Catalysed by pyruvate dehydrogenase E1 component subunit alpha: 111046252, 111046667, 111050807, 120348807; pyruvate dehydrogenase E1 component subunit beta: 111044848, 111062395, 120354930; dihydrolipoyl dehydrogenase: 111059050; pyruvate dehydrogenase E2 component (dihydrolipoyllysine-residue acetyltransferase): muc (111051316), 111055142, 111062433, 120355221.
  Succinate semialdehyde <=> Succinate. Succinate semialdehyde + NAD+ + H2O <=> Succinate + NADH + H+ (R00713, EC 1.2.1.24). Catalysed by succinate-semialdehyde dehydrogenase: 111046906.
  Oxaloacetate <=> Phosphoenolpyruvate. GTP + Oxaloacetate <=> GDP + Phosphoenolpyruvate + CO2 (R00431, EC 4.1.1.32). Catalysed by phosphoenolpyruvate carboxykinase (GTP): 111058636.
  Oxaloacetate <=> Phosphoenolpyruvate. ITP + Oxaloacetate <=> IDP + Phosphoenolpyruvate + CO2 (R00726, EC 4.1.1.32). Catalysed by phosphoenolpyruvate carboxykinase (GTP): 111058636.
  L-Glutamate <=> L-Glutamine. 2 L-Glutamate + NAD+ <=> L-Glutamine + 2-Oxoglutarate + NADH + H+ (R00093, EC 1.4.1.14). Catalysed by glutamate synthase (NADH): 111052344.
  L-Glutamate <=> L-Glutamine. 2 L-Glutamate + NADP+ <=> L-Glutamine + 2-Oxoglutarate + NADPH + H+ (R00114, EC 1.4.1.13). Catalysed by glutamate synthase (NADPH) small chain: 111063093.
  L-Glutamate <=> 2-Oxoglutarate. L-Glutamate + NAD+ + H2O <=> 2-Oxoglutarate + Ammonia + NADH + H+ (R00243, EC 1.4.1.3). Catalysed by glutamate dehydrogenase (NAD(P)+): 111051606, Gdh.
  2-Oxoglutarate <=> Succinyl-CoA. 2-Oxoglutarate + CoA + NAD+ <=> Succinyl-CoA + CO2 + NADH + H+ (R08549, EC 1.2.1.105). Catalysed by 2-oxoglutarate dehydrogenase E1 component: 111046263, 111049140, 111049146; dihydrolipoyl dehydrogenase: 111059050; 2-oxoglutarate dehydrogenase E2 component (dihydrolipoamide succinyltransferase): 111049584.
  L-Glutamate <=> 4-Aminobutanoate. L-Glutamate <=> 4-Aminobutanoate + CO2 (R00261, EC 4.1.1.15). Catalysed by glutamate decarboxylase: Gad1 (111053128).
  4-Aminobutanoate <=> Succinate semialdehyde. 4-Aminobutanoate + 2-Oxoglutarate <=> Succinate semialdehyde + L-Glutamate (R01648, EC 2.6.1.19). Catalysed by 4-aminobutyrate aminotransferase / (S)-3-amino-2-methylpropionate transaminase: Gabat (111045681).
  L-Glutamate <=> L-Glutamyl-tRNA(Glu). tRNA(Glu) + L-Glutamate + ATP <=> L-Glutamyl-tRNA(Glu) + Diphosphate + AMP (R05578, EC 6.1.1.17). Catalysed by glutamyl-tRNA synthetase: GluRS-m (111054993); bifunctional glutamyl/prolyl-tRNA synthetase: GluProRS (111052375).
  5-Aminolevulinate <=> Porphobilinogen. 2 5-Aminolevulinate <=> Porphobilinogen + 2 H2O (R00036, EC 4.2.1.24). Catalysed by porphobilinogen synthase: 111055394.
  Porphobilinogen <=> Hydroxymethylbilane. 4 Porphobilinogen + H2O <=> Hydroxymethylbilane + 4 Ammonia (R00084, EC 2.5.1.61). Catalysed by hydroxymethylbilane synthase: l(3)02640 (111050378).
  Isocitrate <=> 2-Oxoglutarate. Isocitrate + NAD+ <=> 2-Oxoglutarate + CO2 + NADH + H+ (R00709, EC 1.1.1.41). Catalysed by isocitrate dehydrogenase (NAD+): 111052134, Idh3g (111052492), 111063061, Idh3b (111063801), Idh3a (111064356).
  3-Phospho-D-glycerate <=> 3-Phosphonooxypyruvate. 3-Phospho-D-glycerate + NAD+ <=> 3-Phosphonooxypyruvate + NADH + H+ (R01513, EC 1.1.1.95). Catalysed by D-3-phosphoglycerate dehydrogenase / 2-oxoglutarate reductase: 111045857.
  D-Ribose 5-phosphate <=> 5-Phospho-alpha-D-ribose 1-diphosphate. ATP + D-Ribose 5-phosphate <=> AMP + 5-Phospho-alpha-D-ribose 1-diphosphate (R01049, EC 2.7.6.1). Catalysed by ribose-phosphate pyrophosphokinase: Prps (111053456).
  L-2-Aminoadipate 6-semialdehyde <=> L-2-Aminoadipate. L-2-Aminoadipate 6-semialdehyde + NAD+ + H2O <=> L-2-Aminoadipate + NADH + H+ (R03102, EC 1.2.1.31). Catalysed by aldehyde dehydrogenase family 7 member A1: Aldh7A1.
  L-2-Aminoadipate 6-semialdehyde <=> L-2-Aminoadipate. L-2-Aminoadipate 6-semialdehyde + NADP+ + H2O <=> L-2-Aminoadipate + NADPH + H+ (R03103, EC 1.2.1.31). Catalysed by aldehyde dehydrogenase family 7 member A1: Aldh7A1.
  L-Serine <=> 5,10-Methylenetetrahydromethanopterin. L-Serine + 5,6,7,8-Tetrahydromethanopterin <=> 5,10-Methylenetetrahydromethanopterin + Glycine + H2O (R09099, EC 2.1.2.1). Catalysed by glycine hydroxymethyltransferase: 111045950, Shmt.
  2-Phospho-D-glycerate <=> 3-Phospho-D-glycerate (R01518, EC 5.4.2.11). Catalysed by 2,3-bisphosphoglycerate-dependent phosphoglycerate mutase: 111044326, 111044559, 120350959.
  alpha-D-Glucose 6-phosphate <=> beta-D-Fructose 6-phosphate (R02740, EC 5.3.1.9). Catalysed by glucose-6-phosphate isomerase: 111046975, 111057397.
  Homogentisate <=> 4-Maleylacetoacetate. Homogentisate + Oxygen <=> 4-Maleylacetoacetate (R02519, EC 1.13.11.5). Catalysed by homogentisate 1,2-dioxygenase: hgo (111047478), 120352461.
  4-Maleylacetoacetate <=> 4-Fumarylacetoacetate (R03181, EC 5.2.1.2). Catalysed by maleylacetoacetate isomerase: 111057772.
  3-Fumarylpyruvate <=> Fumarate + Pyruvate. 3-Fumarylpyruvate + H2O <=> Fumarate + Pyruvate (R01085, EC 3.7.1.5). Catalysed by acylpyruvate hydrolase: 111052454.
  S-(Hydroxymethyl)glutathione <=> S-Formylglutathione. S-(Hydroxymethyl)glutathione + NAD+ <=> S-Formylglutathione + NADH + H+ (R06983, EC 1.1.1.284). Catalysed by S-(hydroxymethyl)glutathione dehydrogenase / alcohol dehydrogenase: Fdh (111049392).
  5-Methyltetrahydrofolate <=> 5,10-Methylenetetrahydrofolate. 5-Methyltetrahydrofolate + NADP+ <=> 5,10-Methylenetetrahydrofolate + NADPH + H+ (R01224, EC 1.5.1.53). Catalysed by methylenetetrahydrofolate reductase (NADPH): 111045770.
  Xanthine <=> Urate. Xanthine + NAD+ + H2O <=> Urate + NADH + H+ (R02103, EC 1.17.1.4). Catalysed by xanthine dehydrogenase/oxidase: 111047233, 111048124, 111055221, ry (111055387), 111056736, 111057942, 111060901.
  Urate <=> 5-Hydroxyisourate. Urate + Oxygen + H2O <=> 5-Hydroxyisourate + Hydrogen peroxide (R02106, EC 1.7.3.3). Catalysed by urate oxidase: Uro (111055219).
  Ammonia <=> L-Glutamine. ATP + L-Glutamate + Ammonia <=> ADP + Orthophosphate + L-Glutamine (R00253, EC 6.3.1.2). Catalysed by glutamine synthetase: Gs2 (111057929).
  1,3,7-Trimethyluric acid <=> 3,6,8-Trimethylallantoin. 1,3,7-Trimethyluric acid + Oxygen + 2 H2O <=> 3,6,8-Trimethylallantoin + CO2 + Hydrogen peroxide (R07981, EC 1.7.3.3). Catalysed by urate oxidase: Uro.
  3'-Phosphoadenylyl sulfate <=> Adenylyl sulfate. 3'-Phosphoadenylyl sulfate + H2O <=> Adenylyl sulfate + Orthophosphate (R00508, EC 3.1.3.7). Catalysed by 3'(2'), 5'-bisphosphate nucleotidase: 111061166; Golgi-resident PAP phosphatase: 111059846.
  Sulfite <=> Sulfate. Sulfite + Oxygen + H2O <=> Sulfate + Hydrogen peroxide (R00533, EC 1.8.3.1). Catalysed by sulfite oxidase: shop (111047208).
  Hydrogen sulfide <=> S-Sulfanylglutathione. Hydrogen sulfide + Glutathione + Quinone <=> S-Sulfanylglutathione + Hydroquinone (R11929, EC 1.8.5.8). Catalysed by eukaryotic sulfide quinone oxidoreductase: Sqor (111062732).
  S-Sulfanylglutathione <=> Sulfite. S-Sulfanylglutathione + Oxygen + H2O <=> Glutathione + Sulfite (R08678, EC 1.13.11.18). Catalysed by sulfur dioxygenase: sprt (111047256), 111058613, 120349617.
  Methanethiol <=> Hydrogen sulfide. Methanethiol + Oxygen + H2O <=> Hydrogen sulfide + Formaldehyde + Hydrogen peroxide (R01851, EC 1.8.3.4). Catalysed by methanethiol oxidase: 111050352.
  D-Glucose 1-phosphate <=> UDP-glucose. UTP + D-Glucose 1-phosphate <=> Diphosphate + UDP-glucose (R00289, EC 2.7.7.9). Catalysed by UTP--glucose-1-phosphate uridylyltransferase: UGP (111054366).
  UDP-glucose <=> UDP-glucuronate. UDP-glucose + H2O + 2 NAD+ <=> UDP-glucuronate + 2 NADH + 2 H+ (R00286, EC 1.1.1.22). Catalysed by UDPglucose 6-dehydrogenase: 111045733, 120352067.
  O-Phospho-L-serine <=> L-Serine. O-Phospho-L-serine + H2O <=> L-Serine + Orthophosphate (R00582, EC 3.1.3.3). Catalysed by phosphoserine phosphatase: aay (111052347).
  Ethanol <=> Acetaldehyde. Ethanol + NADP+ <=> Acetaldehyde + NADPH + H+ (R00746, EC 1.1.1.2). Catalysed by alcohol dehydrogenase (NADP+): 111044554, 111058301, 120351290.
  Ethanol <=> Acetaldehyde. Ethanol + NAD+ <=> Acetaldehyde + NADH + H+ (R00754, EC 1.1.1.1). Catalysed by S-(hydroxymethyl)glutathione dehydrogenase / alcohol dehydrogenase: Fdh.
  D-Fructose <=> D-Fructose 1-phosphate. ATP + D-Fructose <=> ADP + D-Fructose 1-phosphate (R00866, EC 2.7.1.3). Catalysed by ketohexokinase: 111045343, 111053451.
  D-Fructose 1-phosphate <=> Glycerone phosphate. D-Fructose 1-phosphate <=> Glycerone phosphate + D-Glyceraldehyde (R02568, EC 4.1.2.13). Catalysed by fructose-bisphosphate aldolase, class I: Ald1, 111049767, 111050191.
  alpha-D-Glucose <=> beta-D-Glucose (R01602, EC 5.1.3.3). Catalysed by aldose 1-epimerase: 111046888, 111054643, 111055171, 111058864.
  D-Glucono-1,5-lactone <=> D-Gluconic acid. D-Glucono-1,5-lactone + H2O <=> D-Gluconic acid (R01519, EC 3.1.1.17). Catalysed by gluconolactonase: 111048025, 111048705, 111049293, 111051732, 111053276, 111053277, 111059945, 111064168, 120356060.
  beta-D-Glucose <=> beta-D-Glucose 6-phosphate. ATP + beta-D-Glucose <=> ADP + beta-D-Glucose 6-phosphate (R01600, EC 2.7.1.1). Catalysed by hexokinase: 111043460, Hex-A (111061493).
  beta-D-Glucose <=> beta-D-Glucose 6-phosphate. beta-D-Glucose + ADP <=> beta-D-Glucose 6-phosphate + AMP (R09086, EC 2.7.1.147). Catalysed by ADP-dependent glucokinase: 111052119.
  alpha-D-Glucose <=> alpha-D-Glucose 6-phosphate. ATP + alpha-D-Glucose <=> ADP + alpha-D-Glucose 6-phosphate (R01786, EC 2.7.1.1). Catalysed by hexokinase: 111043460, Hex-A.
  alpha-D-Glucose <=> alpha-D-Glucose 6-phosphate. alpha-D-Glucose + ADP <=> alpha-D-Glucose 6-phosphate + AMP (R09085, EC 2.7.1.147). Catalysed by ADP-dependent glucokinase: 111052119.
  D-Glucose 1-phosphate <=> alpha-D-Glucose 6-phosphate (R00959, EC 5.4.2.2). Catalysed by phosphoglucomutase: Pgm1 (111063230); phosphoglucomutase / phosphopentomutase: Pgm2a (111052301).
  Butanoyl-CoA <=> Crotonoyl-CoA. Butanoyl-CoA + FAD <=> FADH2 + Crotonoyl-CoA (R01175, EC 1.3.8.1). Catalysed by butyryl-CoA dehydrogenase: 111046144, 111046729, 111049576.
  Benzoyl phosphate <=> Benzoate. Benzoyl phosphate + H2O <=> Benzoate + Orthophosphate (R01421, EC 3.6.1.7). Catalysed by acylphosphatase: 111051047, 111059908.
  Pyridoxamine <=> Pyridoxal. Pyridoxamine + H2O + Oxygen <=> Pyridoxal + Ammonia + Hydrogen peroxide (R01710, EC 1.4.3.5). Catalysed by pyridoxamine 5'-phosphate oxidase: 111044783, 111049093, 120356384.
  Pyridoxine <=> Pyridoxal. Pyridoxine + Oxygen <=> Pyridoxal + Hydrogen peroxide (R01711, EC 1.4.3.5). Catalysed by pyridoxamine 5'-phosphate oxidase: 111044783, 111049093, 120356384.
  L-Threonine <=> Glycine. L-Threonine <=> Glycine + Acetaldehyde (R00751, EC 4.1.2.48). Catalysed by threonine aldolase: 111047652.
  (S)-Lactate <=> Pyruvate. (S)-Lactate + NAD+ <=> Pyruvate + NADH + H+ (R00703, EC 1.1.1.27). Catalysed by L-lactate dehydrogenase: 111049565.
  epsilon-Caprolactone <=> 6-Hydroxyhexanoic acid. epsilon-Caprolactone + H2O <=> 6-Hydroxyhexanoic acid (R03751, EC 3.1.1.17). Catalysed by gluconolactonase: 111048025, 111048705, 111049293, 111051732, 111053276, 111053277, 111059945, 111064168, 120356060.
  6-Hydroxyhexanoic acid <=> Adipate semialdehyde. 6-Hydroxyhexanoic acid + NADP+ <=> Adipate semialdehyde + NADPH + H+ (R05231, EC 1.1.1.2). Catalysed by alcohol dehydrogenase (NADP+): 111044554, 111058301, 120351290.
  3-Hydroxy-3-(4-methylpent-3-en-1-yl)glutaryl-CoA <=> 7-Methyl-3-oxo-6-octenoyl-CoA. 3-Hydroxy-3-(4-methylpent-3-en-1-yl)glutaryl-CoA <=> 7-Methyl-3-oxo-6-octenoyl-CoA + Acetate (R08090, EC 4.1.3.4). Catalysed by hydroxymethylglutaryl-CoA lyase: 111044616.
  3-Hydroxy-5-methylhex-4-enoyl-CoA <=> 5-Methyl-3-oxo-4-hexenoyl-CoA. 3-Hydroxy-5-methylhex-4-enoyl-CoA + NAD+ <=> 5-Methyl-3-oxo-4-hexenoyl-CoA + NADH + H+ (R08094, EC 1.1.1.35). Catalysed by 3-hydroxyacyl-CoA dehydrogenase: 111051364.
  O-Phospho-L-serine <=> 3-Phosphonooxypyruvate. O-Phospho-L-serine + 2-Oxoglutarate <=> 3-Phosphonooxypyruvate + L-Glutamate (R04173, EC 2.6.1.52). Catalysed by phosphoserine aminotransferase: 111063659.
  Chloroacetaldehyde <=> Chloroacetic acid. Chloroacetaldehyde + NAD+ + H2O <=> Chloroacetic acid + NADH + H+ (R05286, EC 1.2.1.3). Catalysed by aldehyde dehydrogenase (NAD+): 111053262, 111063401.
  trans-3-Chloro-2-propene-1-ol <=> trans-3-Chloroallyl aldehyde. trans-3-Chloro-2-propene-1-ol + NAD+ <=> trans-3-Chloroallyl aldehyde + NADH + H+ (R05233, EC 1.1.1.1). Catalysed by S-(hydroxymethyl)glutathione dehydrogenase / alcohol dehydrogenase: Fdh.
  trans-3-Chloroallyl aldehyde <=> trans-3-Chloroacrylic acid. trans-3-Chloroallyl aldehyde + H2O <=> trans-3-Chloroacrylic acid + 2 H+ (R05237, EC 1.2.1.3). Catalysed by aldehyde dehydrogenase (NAD+): 111053262, 111063401.
  cis-3-Chloro-2-propene-1-ol <=> cis-3-Chloroallyl aldehyde. cis-3-Chloro-2-propene-1-ol + NAD+ <=> cis-3-Chloroallyl aldehyde + NADH + H+ (R05234, EC 1.1.1.1). Catalysed by S-(hydroxymethyl)glutathione dehydrogenase / alcohol dehydrogenase: Fdh.
  cis-3-Chloroallyl aldehyde <=> cis-3-Chloroacrylic acid. cis-3-Chloroallyl aldehyde + H2O <=> cis-3-Chloroacrylic acid + 2 H+ (R05238, EC 1.2.1.3). Catalysed by aldehyde dehydrogenase (NAD+): 111053262, 111063401.
  1-Hydroxymethylnaphthalene <=> 1-Naphthaldehyde. 1-Hydroxymethylnaphthalene + NAD+ <=> 1-Naphthaldehyde + NADH + H+ (R06917, EC 1.1.1.1). Catalysed by S-(hydroxymethyl)glutathione dehydrogenase / alcohol dehydrogenase: Fdh.
  (2-Naphthyl)methanol <=> 2-Naphthaldehyde. (2-Naphthyl)methanol + NAD+ <=> 2-Naphthaldehyde + NADH + H+ (R06927, EC 1.1.1.1). Catalysed by S-(hydroxymethyl)glutathione dehydrogenase / alcohol dehydrogenase: Fdh.
  L-Fuconate <=> 2-Dehydro-3-deoxy-L-fuconate. L-Fuconate <=> 2-Dehydro-3-deoxy-L-fuconate + H2O (R03688, EC 4.2.1.68). Catalysed by L-fuconate dehydratase: 111048783.

The pathway described above: Microbial metabolism in diverse environments - Nilaparvata lugens (brown planthopper)
KEGG pathway nlu01120
Class: Pathway map

Modules complete in this genome
  Pentose phosphate pathway (Pentose phosphate cycle) (M00004)
  Pentose phosphate pathway, oxidative phase, glucose-6P => ribulose-5P (M00006)
  Pentose phosphate pathway, non-oxidative phase, fructose-6P => ribose-5P (M00007)
